868_or_mb1_mdr_rdr_dp_mb2_lib_bz_fix (JorgeAEP/JorgeEspejel_MasterThesis): Other Amino Acid Metabolism
Organism: an organism or community that the file does not name
4 reactions and 6 genes.
The model file names no subsystems; reactions are grouped by the subsystem or pathway that their identifiers have in BiGG, VMH, KEGG or MetaCyc, so a group may be only a fragment of its pathway.

1. Choline dehydrogenase, EC 1.1.1.1
   Choline + Nicotinamide adenine dinucleotide → Betaine aldehyde + H+ + Nicotinamide adenine dinucleotide - reduced  (cytosol)
   Genes: NCJNGA_00534 or NCJNGA_03025 or NCJNGA_04755

2. D amino acid oxidase, EC 1.4.3.19, 1.4.3.3
   D-Alanine + H2O + O2 → Hydrogen peroxide + Ammonium + Pyruvate  (cytosol)
   Genes: NCJNGA_01520

3. G glutamyltransferase, EC 2.3.2.2
   L-Alanine + Reduced glutathione → Cys Gly + 5 L Glutamyl L alanine  (cytosol)
   Genes: NCJNGA_02004 or NCJNGA_04505

4. NH4OH dissociation
   H+ + Ammonium hydroxide ⇌ H2O + Ammonium  (cytosol)

Genes: NCJNGA_00534, NCJNGA_03025, NCJNGA_04755, NCJNGA_01520, NCJNGA_02004, NCJNGA_04505